KBase model GCF_000696485.1: Fatty acid biosynthesis
Organism: Halomonas campaniensis
29 reactions and 16 genes.
The model file names no subsystems; reactions are grouped by the subsystem or pathway that their identifiers have in BiGG, VMH, KEGG or MetaCyc, so a group may be only a fragment of its pathway.

1. biotin-carboxyl-carrier-protein:carbon-dioxide ligase (ADP-forming) (rxn06672_c0), EC 6.3.4.14
   ATP + H2CO3 + Holo-[carboxylase] <=> ADP + Phosphate + H+ + Carboxybiotin-carboxyl-carrier protein  (cytosol)
   Genes: FF32_RS15740 and FF32_RS06910 and FF32_RS15745

2. Dodecanoyl-[acyl-carrier protein]:malonyl-CoA C-acyltransferase(decarboxylating, oxoacyl- and enoyl-reducing) (rxn05324_c0), EC 1.3.1.9, 2.3.1.86
   NADH + 2 H+ + (2E)-Dodecenoyl-[acp] => NAD + Dodecanoyl-ACP  (cytosol)
   Genes: FF32_RS15850

3. dodecanoyl-[acyl-carrier-protein]:malonyl-[acyl-carrier-protein] C-acyltransferase (decarboxylating) (rxn05345_c0), EC 2.3.1.179, 2.3.1.180, 2.3.1.41
   Dodecanoyl-ACP + Malonyl-acyl-carrierprotein- => CO2 + 3-oxotetradecanoyl-acp + ACP  (cytosol)
   Genes: (FF32_RS11930 and FF32_RS16805 and FF32_RS02640) or FF32_RS06795

4. (3R)-3-Hydroxytetradecanoyl-[acyl-carrier-protein]:NADP+ oxidoreductase (rxn05342_c0), EC 1.1.1.100, 2.3.1.85, 2.3.1.86
   NADP + HMA <=> NADPH + 3-oxotetradecanoyl-acp  (cytosol)
   Genes: FF32_RS15810 and FF32_RS16815

5. [Acyl-carrier-protein] acetyltransferase (rxn05458_c0)
   CoA + H+ + hexadecanoyl-acp <=> Palmitoyl-CoA + ACP  (cytosol)
   Genes: FF32_RS16820

6. Malonyl-CoA:[acyl-carrier-protein] S-malonyltransferase (rxn05465_c0), EC 2.3.1.39, 2.3.1.85, 2.3.1.86
   H+ + Malonyl-CoA + ACP <=> CoA + Malonyl-acyl-carrierprotein-  (cytosol)
   Genes: FF32_RS16820

7. butyryl-[acyl-carrier protein]:malonyl-[acyl-carrier-protein] C-acyltransferase (decarboxylating) (rxn05346_c0), EC 2.3.1.179, 2.3.1.180, 2.3.1.41
   Butyryl-ACP + Malonyl-acyl-carrierprotein- => CO2 + 3-Oxohexanoyl-[acp] + ACP  (cytosol)
   Genes: (FF32_RS02640 and FF32_RS11930 and FF32_RS16805) or FF32_RS06795

8. (3R)-3-Hydroxyhexanoyl-[acyl-carrier-protein]:NADP+ oxidoreductase (rxn05337_c0), EC 1.1.1.100, 2.3.1.85, 2.3.1.86
   NADP + D-3-Hydroxyhexanoyl-[acp] <=> NADPH + 3-Oxohexanoyl-[acp]  (cytosol)
   Genes: FF32_RS15810 and FF32_RS16815

9. acetyl-CoA:[acyl-carrier-protein] S-acetyltransferase (rxn05349_c0), EC 2.3.1.179, 2.3.1.180, 2.3.1.38
   Acetyl-CoA + ACP <=> CoA + Acetyl-ACP  (cytosol)
   Genes: FF32_RS02640 and FF32_RS11930 and FF32_RS16805

10. Acyl-[acyl-carrier-protein]:malonyl-[acyl-carrier-protein] C-acyltransferase (decarboxylating) (rxn05347_c0), EC 2.3.1.179, 2.3.1.180, 2.3.1.41
   Malonyl-acyl-carrierprotein- + Acetyl-ACP => CO2 + Acetoacetyl-ACP + ACP  (cytosol)
   Genes: (FF32_RS11930 and FF32_RS02640 and FF32_RS16805) or FF32_RS06795

11. (3R)-3-Hydroxybutanoyl-[acyl-carrier protein]:NADP+ oxidoreductase (rxn05339_c0), EC 1.1.1.100, 2.3.1.85, 2.3.1.86
   NADP + (R)-3-Hydroxybutanoyl-[acyl-carrier protein] <=> NADPH + Acetoacetyl-ACP  (cytosol)
   Genes: FF32_RS15810 and FF32_RS16815

12. fatty-acyl-ACP synthase (n-C14:0ACP), mitochondrial (rxn09436_c0)
   H2O + 2 NADP + CO2 + Myristoyl-ACP + ACP => 2 NADPH + 2 H+ + Dodecanoyl-ACP + Malonyl-acyl-carrierprotein-  (cytosol)

13. hexanoyl-[acyl-carrier protein]:malonyl-[acyl-carrier-protein] C-acyltransferase (decarboxylating) (rxn05350_c0), EC 2.3.1.179, 2.3.1.180, 2.3.1.41
   H+ + Hexanoyl-ACP + Malonyl-acyl-carrierprotein- => CO2 + 3-oxooctanoyl-acp + ACP  (cytosol)
   Genes: (FF32_RS02640 and FF32_RS11930 and FF32_RS16805) or FF32_RS06795

14. (3R)-3-Hydroxyoctanoyl-[acyl-carrier-protein]:NADP+ oxidoreductase (rxn05341_c0), EC 1.1.1.100, 2.3.1.85, 2.3.1.86
   NADP + (R)-3-Hydroxyoctanoyl-[acyl-carrier protein] <=> NADPH + H+ + 3-oxooctanoyl-acp  (cytosol)
   Genes: FF32_RS15810 and FF32_RS16815

15. Decanoyl-[acyl-carrier protein]:malonyl-[acyl-carrier-protein] C-acyltransferase (decarboxylating) (rxn05348_c0), EC 2.3.1.179, 2.3.1.180, 2.3.1.41
   Decanoyl-ACP + Malonyl-acyl-carrierprotein- => CO2 + 3-oxododecanoyl-acp + ACP  (cytosol)
   Genes: (FF32_RS02640 and FF32_RS11930 and FF32_RS16805) or FF32_RS06795

16. (3R)-3-Hydroxydodecanoyl-[acyl-carrier-protein]:NADP+ oxidoreductase (rxn05340_c0), EC 1.1.1.100, 2.3.1.85, 2.3.1.86
   NADP + D-3-Hydroxydodecanoyl-[acp] <=> NADPH + 3-oxododecanoyl-acp  (cytosol)
   Genes: FF32_RS15810 and FF32_RS16815

17. Tetradecanoyl-[acyl-carrier protein]:malonyl-[acyl-carrier-protein] C-acyltransferase (decarboxylating) (rxn05344_c0), EC 2.3.1.179, 2.3.1.180, 2.3.1.41
   Myristoyl-ACP + Malonyl-acyl-carrierprotein- => CO2 + 3-oxohexadecanoyl-acp + ACP  (cytosol)
   Genes: (FF32_RS11930 and FF32_RS02640 and FF32_RS16805) or FF32_RS06795

18. (3R)-3-Hydroxypalmitoyl-[acyl-carrier-protein]:NADP+ oxidoreductase (rxn05336_c0), EC 1.1.1.100, 2.3.1.85, 2.3.1.86
   NADP + R-3-hydroxypalmitoyl-acyl-carrierprotein- <=> NADPH + 3-oxohexadecanoyl-acp  (cytosol)
   Genes: FF32_RS15810 and FF32_RS16815

19. Octanoyl-[acyl-carrier protein]:malonyl-[acyl-carrier-protein] C-acyltransferase (decarboxylating) (rxn05343_c0), EC 2.3.1.179, 2.3.1.180, 2.3.1.41
   Octanoyl-ACP + Malonyl-acyl-carrierprotein- => CO2 + 3-oxodecanoyl-acp + ACP  (cytosol)
   Genes: (FF32_RS02640 and FF32_RS11930 and FF32_RS16805) or FF32_RS06795

20. (3R)-3-Hydroxydecanoyl-[acyl-carrier-protein]:NADP+ oxidoreductase (rxn05338_c0), EC 1.1.1.100, 2.3.1.85, 2.3.1.86
   NADP + (R)-3-Hydroxydecanoyl-[acyl-carrier protein] <=> NADPH + H+ + 3-oxodecanoyl-acp  (cytosol)
   Genes: FF32_RS15810 and FF32_RS16815

21. Decanoyl-[acyl-carrier protein]:malonyl-CoA C-acyltransferase(decarboxylating, oxoacyl- and enoyl-reducing) (rxn05327_c0), EC 1.3.1.9, 2.3.1.86
   NADH + 2 H+ + (2E)-Decenoyl-[acp] => NAD + Decanoyl-ACP  (cytosol)
   Genes: FF32_RS15850

22. Butyryl-[acyl-carrier protein]:malonyl-CoA C-acyltransferase(decarboxylating, oxoacyl- and enoyl-reducing) (rxn05322_c0), EC 1.3.1.9, 2.3.1.86
   NADH + 2 H+ + But-2-enoyl-[acyl-carrier protein] => NAD + Butyryl-ACP  (cytosol)
   Genes: FF32_RS15850

23. rxn07579 (rxn07579_c0), EC 1.3.1.-, 1.3.1.9
   NADH + H+ + (2E)-Octadecenoyl-[acp] <=> NAD + Stearoyl-[acyl-carrier protein]  (cytosol)
   Genes: FF32_RS15850

24. fatty-acid--CoA ligase (hexadecenoate), peroxisomal (rxn09450_c0)
   ATP + CoA + hexadecenoate => PPi + AMP + Hexadecenoyl-CoA  (cytosol)
   Genes: FF32_RS10585 and FF32_RS12120 and FF32_RS09855 and FF32_RS11920 and FF32_RS16535

25. Octanoyl-[acyl-carrier protein]:malonyl-CoA C-acyltransferase(decarboxylating, oxoacyl- and enoyl-reducing) (rxn05325_c0), EC 1.3.1.9, 2.3.1.86
   NADH + H+ + (2E)-Octenoyl-[acp] => NAD + Octanoyl-ACP  (cytosol)
   Genes: FF32_RS15850

26. Palmitate:CoA ligase (AMP-forming) (rxn00947_c0), EC 6.2.1.3
   ATP + CoA + Palmitate => PPi + AMP + H+ + Palmitoyl-CoA  (cytosol)
   Genes: FF32_RS10585 and FF32_RS12120 and FF32_RS09855 and FF32_RS11920 and FF32_RS16535

27. Hexadecanoyl-[acyl-carrier protein]:malonyl-CoA C-acyltransferase(decarboxylating, oxoacyl- and enoyl-reducing) (rxn05328_c0), EC 1.3.1.9, 2.3.1.86
   NADH + H+ + (2E)-Hexadecenoyl-[acp] => NAD + hexadecanoyl-acp  (cytosol)
   Genes: FF32_RS15850

28. Tetradecanoyl-[acyl-carrier protein]:malonyl-CoA C-acyltransferase(decarboxylating, oxoacyl- and enoyl-reducing) (rxn05323_c0), EC 1.3.1.9, 2.3.1.86
   NADH + 2 H+ + (2E)-Tetradecenoyl-[acp] => NAD + Myristoyl-ACP  (cytosol)
   Genes: FF32_RS15850

29. Hexanoyl-[acyl-carrier protein]:malonyl-CoA C-acyltransferase(decarboxylating, oxoacyl- and enoyl-reducing) (rxn05326_c0), EC 1.3.1.9, 2.3.1.86
   NADH + H+ + (2E)-Hexenoyl-[acp] => NAD + Hexanoyl-ACP  (cytosol)
   Genes: FF32_RS15850

Genes: FF32_RS02640, FF32_RS11930, FF32_RS16805, FF32_RS06795, FF32_RS15740, FF32_RS06910, FF32_RS15745, FF32_RS15850, FF32_RS16820, FF32_RS15810, FF32_RS16815, FF32_RS10585, FF32_RS12120, FF32_RS09855, FF32_RS11920, FF32_RS16535